AGORA2 Porphyromonas gingivalis W83: Nucleotide interconversion
Organism: Porphyromonas gingivalis W83
50 reactions and 22 genes.
Reactions are grouped by the subsystem they have in other AGORA2 strains.

- 2,3-cyclic UMP(1-) + H2O => 3-UMP(2-) + H+ in the cytoplasm. 2,3-Cyclic UMP 3-nucleotidohydrolase (EC 3.1.4.16), encoded by 242619.13.peg.393.
- 2,3-Cyclic CMP + H2O => 3-cmp + H+ in the cytoplasm. 2,3-Cyclic CMP 3-nucleotidohydrolase (EC 3.1.4.16), encoded by 242619.13.peg.393.
- 2,3-Cyclic AMP + H2O => 3-AMP(2-) + H+ in the cytoplasm. 2,3-Cyclic AMP 3-nucleotidohydrolase (EC 3.1.4.16), encoded by 242619.13.peg.393.
- 2,3-Cyclic GMP + H2O => 3-GMP + H+ in the cytoplasm. 2,3-Cyclic GMP 3-nucleotidohydrolase (EC 3.1.4.16), encoded by 242619.13.peg.393.
- AMP + ATP <=> 2 ADP in the cytoplasm. Adenylate Kinase (EC 2.7.4.3), encoded by 242619.8.726_17.peg.
- AMP + dTTP <=> ADP + dTDP in the cytoplasm. adenylate kinase (dTTP), encoded by 242619.8.726_17.peg.
- AMP + triphosphate(5-) <=> ADP + Diphosphate in the cytoplasm. adenylate kinase (Inorganic triphosphate) (EC 2.7.4.3), encoded by 242619.13.peg.773.
- AMP + GTP <=> ADP + GDP in the cytoplasm. Adentylate Kinase (GTP) (EC 2.7.4.10, 2.7.4.4), encoded by 242619.8.726_17.peg.
- L-aspartate + GTP + IMP => N6-(1,2-Dicarboxyethyl)-AMP + GDP + 2 H+ + phosphate in the cytoplasm. Adenylosuccinate Synthase (EC 6.3.4.4), encoded by 242619.8.423.peg.
- AMP + H2O => Adenine + alpha-D-Ribose 5-phosphate in the cytoplasm. AMP nucleosidase (EC 3.2.2.4), encoded by 242619.13.peg.931.
- Adenosine + phosphate <=> Adenine + alpha-D-Ribose 1-phosphate in the cytoplasm. Purine-Nucleoside Phosphorylase (Adenosine) (EC 2.4.2.1), encoded by 242619.13.peg.546 or 242619.13.peg.1360.
- phosphate + xanthosine <=> alpha-D-Ribose 1-phosphate + Xanthine in the cytoplasm. Purine-Nucleoside Phosphorylase (Xanthosine) (EC 2.4.2.-, 2.4.2.1), encoded by 242619.13.peg.546 or 242619.13.peg.1360.
- H2O + adenosine 3,5-bismonophosphate(4-) => AMP + phosphate in the cytoplasm. 3, 5-Bisphosphate Nucleotidase (EC 3.1.3.7, 3.1.3.97), no gene assigned.
- ATP + Ammonium + UTP => ADP + CTP + 2 H+ + phosphate in the cytoplasm. CTP Synthase (NH3) (EC 6.3.4.2), encoded by 242619.13.peg.514.
- AMP + CTP <=> ADP + CDP in the cytoplasm. adenylate kinase (CTP), encoded by 242619.8.726_17.peg.
- ATP + CMP <=> ADP + CDP in the cytoplasm. Cytidylate Kinase (CMP) (EC 2.7.4.14, 2.7.4.25), encoded by 242619.13.peg.587.
- CTP + Reduced thioredoxin => dCTP + H2O + Oxidized thioredoxin in the cytoplasm. ribonucleoside-triphosphate reductase (CTP) (EC 1.17.4.2), encoded by 242619.13.peg.1249.
- AMP + dCTP <=> ADP + dCDP in the cytoplasm. adenylate kinase (dCTP), encoded by 242619.8.726_17.peg.
- ATP + dCMP <=> ADP + dCDP in the cytoplasm. Cytidylate Kinase (dCMP) (EC 2.7.4.13, 2.7.4.14, 2.7.4.25), encoded by 242619.13.peg.587.
- ATP + Cytidine => ADP + CMP + H+ in the cytoplasm. ATPcytidine 5-Phosphotransferase (EC 2.7.1.213, 2.7.1.48), encoded by 242619.13.peg.1719 or 242619.13.peg.1754.
- Cytidine + GTP => CMP + GDP + H+ in the cytoplasm. cytidine kinase (GTP) (EC 2.7.1.213, 2.7.1.48), encoded by 242619.13.peg.1719 or 242619.13.peg.1754.
- Cytidine + ITP(3-) => CMP + H+ + IDP(3-) in the cytoplasm. ITPcytidine 5-phosphotransferase (EC 2.7.4.14), encoded by 242619.13.peg.587.
- Cytidine + UTP => CMP + H+ + UDP in the cytoplasm. UTPcytidine 5-phosphotransferase (EC 2.7.1.48), encoded by 242619.13.peg.1719 or 242619.13.peg.1754.
- ATP + dGMP <=> ADP + dGDP in the cytoplasm. Deoxyguanylate Kinase (dGMP:ATP) (EC 2.7.4.12, 2.7.4.13, 2.7.4.8), encoded by 242619.13.peg.502.
- AMP + dGTP <=> ADP + dGDP in the cytoplasm. adenylate kinase (dGTP), encoded by 242619.8.726_17.peg.
- ATP + Deoxyuridine => ADP + dUMP + H+ in the cytoplasm. Deoxyuridine Kinase (ATP:Deoxyuridine) (EC 2.7.1.145, 2.7.1.21), encoded by 242619.13.peg.908.
- dUMP + 5,10-Methylenetetrahydrofolate => 7,8-Dihydrofolate + dTMP in the cytoplasm. Thymidylate Synthase (EC 2.1.1.45), encoded by 242619.8.1916_20.peg.
- ATP + dTMP => ADP + dTDP in the cytoplasm. DTMP Kinase (EC 2.7.4.12, 2.7.4.13, 2.7.4.9), no gene assigned.
- ATP + dUMP <=> ADP + dUDP in the cytoplasm. ATP:dUMP Phosphotransferase (EC 3.2.1.18), encoded by 242619.13.peg.1876.
- AMP + dUTP <=> ADP + dUDP in the cytoplasm. adenylate kinase (dUTP), encoded by 242619.8.726_17.peg.
- Deoxyuridine + phosphate <=> 2-Deoxy-D-ribose 1-phosphate + uracil in the cytoplasm. Deoxyuridine Phosphorylase (EC 2.4.2.1, 2.4.2.2, 2.4.2.3, 2.4.2.4), encoded by 242619.13.peg.546 or 242619.13.peg.1360.
- H2O + IMP + NAD+ => H+ + NADH + Xanthosine 5-phosphate in the cytoplasm. IMP Dehydrogenase (EC 1.1.1.205), encoded by 242619.8.538_19.peg.
- ATP + L-glutamine + H2O + Xanthosine 5-phosphate => AMP + L-glutamate + GMP + 2 H+ + Diphosphate in the cytoplasm. GMP Synthase (EC 6.3.5.2), encoded by 242619.8.479_17.peg.
- ATP + GMP <=> ADP + GDP in the cytoplasm. Guanylate Kinase (GMP:ATP) (EC 2.7.4.8), encoded by 242619.13.peg.502.
- dATP + GMP <=> dADP + GDP in the cytoplasm. guanylate kinase (GMPdATP) (EC 2.7.4.8), encoded by 242619.13.peg.502.
- AMP + dATP <=> ADP + dADP in the cytoplasm. adenylate kinase (dATP), encoded by 242619.8.726_17.peg.
- ATP + dAMP(2-) <=> ADP + dADP in the cytoplasm. ATP:AMP Phosphotransferase Ec:2.7.4.11, encoded by 242619.13.peg.773.
- GMP + H2O => Guanosine + phosphate in the cytoplasm. 5-Nucleotidase (GMP) (EC 3.1.3.5), encoded by 242619.13.peg.168.
- H2O + Xanthosine 5-phosphate => phosphate + xanthosine in the cytoplasm. 5-Nucleotidase (XMP) (EC 3.1.3.5), encoded by 242619.13.peg.168.
- dAMP(2-) + H2O => 2-deoxyadenosine + phosphate in the cytoplasm. 5-Nucleotidase (dAMP) (EC 3.1.3.5, 3.1.3.89), encoded by 242619.13.peg.168.
- AMP + H2O => Adenosine + phosphate in the cytoplasm. 5-Nucleotidase (AMP) (EC 3.1.3.5), encoded by 242619.13.peg.168.
- dGMP + H2O => Deoxyguanosine + phosphate in the cytoplasm. 5-Nucleotidase (dGMP) (EC 3.1.3.5, 3.1.3.89), encoded by 242619.13.peg.168.
- H2O + Guanosine 3,5-bis(diphosphate) => GDP + Diphosphate in the cytoplasm. guanosine-3,5-bis(diphosphate) 3-diphosphatase (EC 3.1.7.2), encoded by 242619.13.peg.1780.
- ATP + Reduced thioredoxin => dATP + H2O + Oxidized thioredoxin in the cytoplasm. ribonucleoside-triphosphate reductase (ATP) (EC 1.17.4.2), encoded by 242619.13.peg.1249.
- GTP + Reduced thioredoxin => dGTP + H2O + Oxidized thioredoxin in the cytoplasm. ribonucleoside-triphosphate reductase (GTP) (EC 1.17.4.2), encoded by 242619.13.peg.1249.
- Reduced thioredoxin + UTP => dUTP + H2O + Oxidized thioredoxin in the cytoplasm. ribonucleoside-triphosphate reductase (UTP) (EC 1.17.4.2), encoded by 242619.13.peg.1249.
- ATP + H+ + sulfate => 5-adenylyl sulfate(2-) + Diphosphate in the cytoplasm. Sulfate Adenylyltransferase (EC 2.7.7.4), encoded by 242619.8.1966_4.peg or 242619.8.406_11.peg.
- ATP + Thymidine => ADP + dTMP + H+ in the cytoplasm. Thymidine Kinase (ATP:Thymidine) (EC 2.7.1.145, 2.7.1.21), encoded by 242619.13.peg.908.
- ATP + UMP <=> ADP + UDP in the cytoplasm. UMP Kinase (EC 2.7.4.14, 2.7.4.22, 2.7.4.4), encoded by 242619.13.peg.1876.
- AMP + UTP <=> ADP + UDP in the cytoplasm. Uridine triphosphate:AMP phosphotransferase (EC 2.7.4.10), encoded by 242619.8.726_17.peg.

Genes: 242619.13.peg.393, 242619.8.726_17.peg, 242619.13.peg.773, 242619.8.423.peg, 242619.13.peg.931, 242619.13.peg.514, 242619.13.peg.1719, 242619.13.peg.1754, 242619.13.peg.587, 242619.13.peg.502, 242619.13.peg.908, 242619.13.peg.546, 242619.13.peg.1360, 242619.8.479_17.peg, 242619.8.538_19.peg, 242619.13.peg.168, 242619.13.peg.1780, 242619.13.peg.1249, 242619.8.1966_4.peg, 242619.8.406_11.peg, 242619.8.1916_20.peg, 242619.13.peg.1876